N-Glycan Degradation in an organism or community that the file does not name
Subsystem of Skeletal Muscle ['T3(81427)'] (ACabbia/tissueModels-distance), a genome-scale metabolic model of an organism or community that the file does not name. It holds 12 reactions and 11 genes.
The model file names no subsystems; reactions are grouped by the subsystem or pathway that their identifiers have in BiGG, VMH, KEGG or MetaCyc, so a group may be only a fragment of its pathway.

- H2O + PA6 => L-fucose + de-Fuc form of PA6 in the extracellular space. alpha-fucosidase, extracellular, encoded by HGNC:4008.
- H2O + PA6 => L-fucose + de-Fuc form of PA6 in the lysosome. alpha-fucosidase, lysosomal, encoded by HGNC:4006.
- H2O + de-Fuc form of PA6 => protein-linked asparagine residue (N-glycosylation site) + de-Fuc form of PA6 (w/o peptide linkage) in the lysosome. glycosylasparaginase, lysosomal, encoded by HGNC:318.
- H2O + de-Fuc form of PA6 (w/o peptide linkage) => aldehydo-N-acetyl-D-glucosamine + de-Fuc, reducing GlcNAc removed form of PA6 (w/o peptide linkage) in the lysosome. endo-beta-N-acetylglucosaminidase, lysosomal, no gene assigned.
- 2 H2O + de-Fuc, reducing GlcNAc removed form of PA6 (w/o peptide linkage) => 2 N-acetylneuraminate + de-Fuc, reducing GlcNAc removed, de-Sia form of PA6 (w/o peptide linkage) in the lysosome. sialidase, lysosomal, encoded by HGNC:4122 and HGNC:4298 and HGNC:7758 and HGNC:9251.
- 2 H2O + de-Fuc, reducing GlcNAc removed, de-Sia form of PA6 (w/o peptide linkage) => 2 D-galactose + de-Fuc, reducing GlcNAc removed, de-Sia, de-Gal form of PA6 (w/o peptide linkage) in the lysosome. beta-galactosidase, lysosomal, encoded by (HGNC:4122 and HGNC:4298 and HGNC:7758 and HGNC:9251) or (HGNC:4298 and HGNC:9251).
- 2 H2O + de-Fuc, reducing GlcNAc removed, de-Sia, de-Gal form of PA6 (w/o peptide linkage) => 2 aldehydo-N-acetyl-D-glucosamine + (alpha-D-mannosyl)2-beta-D-mannosyl-N-acetylglucosamine in the lysosome. beta-N-acetylhexosaminidase, lysosomal, encoded by (HGNC:4878 and HGNC:4879) or HGNC:4878 or HGNC:4879.
- 2 H2O + (alpha-D-mannosyl)2-beta-D-mannosyl-N-acetylglucosamine => 2 D-mannose + beta-1,4-mannose-N-acetylglucosamine in the lysosome. alpha-mannosidase, lysosomal, encoded by HGNC:6826.
- H2O + beta-1,4-mannose-N-acetylglucosamine => aldehydo-N-acetyl-D-glucosamine + D-mannose in the lysosome. beta-mannosidase, lysosomal, encoded by HGNC:6831.
- H2O + N-Acetyl-beta-D-glucosaminyl-1,2-alpha-D-mannosyl-1,3-(N-acetyl-beta-D-glucosaminyl-1,2-alpha-D-mannosyl-1,6)-(N-acetyl-beta-D-glucosaminyl-1,4)-beta-D-mannosyl-1,4-N-acetyl-beta-D-glucosaminyl-R => protein-linked asparagine residue (N-glycosylation site) + n2m2nmasn (w/o peptide linkage) in the lysosome. glycosylasparaginase, lysosomal, encoded by HGNC:318.
- H2O + n2m2nmasn (w/o peptide linkage) => aldehydo-N-acetyl-D-glucosamine + reducing GlcNAc removed form of n2m2nmasn (w/o peptide) in the lysosome. endo-beta-N-acetylglucosaminidase, lysosomal, no gene assigned.
- 3 H2O + reducing GlcNAc removed form of n2m2nmasn (w/o peptide) => 3 aldehydo-N-acetyl-D-glucosamine + (alpha-D-mannosyl)2-beta-D-mannosyl-N-acetylglucosamine in the lysosome. beta-N-acetylhexosaminidase, lysosomal, encoded by (HGNC:4878 and HGNC:4879) or HGNC:4878 or HGNC:4879.

Genes: HGNC:6826, HGNC:4878, HGNC:4879, HGNC:6831, HGNC:4008, HGNC:4006, HGNC:4122, HGNC:4298, HGNC:7758, HGNC:9251, HGNC:318